Reactions with no subsystem in Streptococcus pyogenes NZ131
Subsystem of 471876.6 (emmamglass/PATHGENN), a genome-scale metabolic model of Streptococcus pyogenes NZ131. It holds 87 reactions and 75 genes.
Gene identifiers with a prefix, such as spy:SPy_0197, appear to be sequence matches in KEGG and can belong to other species.

reaction | equation | compartment | EC | gene rule | PMID
Nicotinate Nucleotide Pyrophosphate Phosphoribosyltransferase Carboxylating | 5 PRPP + 3 Quinolinate + H+ → 13 CO + 3 Nicotinate ribonucleotide + 6 PPi | cytosol | - | spy:SPy_0197 or spz:M5005_Spy0170 | -
6-Phospho-Beta-D-Glucosyl-(1->4)-D-Glucose 6-Phosphoglucohydrolase | cellobiose 6-phoshate + H2O ⇌ beta-D-Glucose + beta-D-Glucose 6-phosphate | cytosol | 3.2.1.86 | soz:Spy49_1049c or sph:MGAS10270_Spy0470 or soz:Spy49_1235c | -
4-(phosphonooxy)threonine:NAD oxidoreductase | NAD + 4-(Phosphonooxy)-threonine → NADH + CO2 + 3-Amino-2-oxopropyl phosphate | cytosol | 1.1.1.262 | rhj:HZY79_12550 | -
Dihydrolipoamide Dehydrogenase | Dihydrolipoamide + NAD ⇌ Lipoamide + NADH + H+ | cytosol | 1.8.1.4 | spg:SpyM3_0664 | -
PYRUVATEDECARB-RXN | Pyruvate + H+ + Lipoamide → S-Acetyldihydrolipoamide + CO2 | cytosol | 1.2.4.1 | spyo:STAB901_04335 or spz:M5005_Spy0752 | -
3-Methyl-2-Oxobutanoate:Lipoamide Oxidoreductase(Decarboxylating And Acceptor-2-Methylpropanoylating) | H+ + 3-Methyl-2-oxobutanoate + Lipoamide → S-(2-Methylpropionyl)-dihydrolipoamide + CO2 | cytosol | 1.2.4.4 | phm:PSMK_10410 | -
2-oxoisovalerate dehydrogenase, putative / 3-methyl-2-oxobutanoate dehydrogenase, putative / branched-chain alpha-keto acid dehydrogenase E1 alpha subunit, putative | 2-Oxo-3-methylvalerate + H+ + Lipoamide ⇌ S-(2-Methylbutanoyl)-dihydrolipoamide + CO2 | cytosol | 1.2.4.4 | phm:PSMK_10410 | -
ATP:adenylylsulfate 3'-phosphotransferase | Adenylylselenate + ATP ⇌ 3'-Phosphoadenylylselenate + ADP + H+ | cytosol | 2.7.1.25 | cfm:BJL90_12025 or rpe:RPE_1761 or fer:FNB15_04195 or bvl:BF3285c1_0489 or gur:Gura_3828 | -
Udp-Glucose:1,2-Diacyl-3-O-(Alpha-D-Glucopyranosyl)-Sn-Glycerol (1->2) Glucosyltransferase | 1,2-Diacyl-3-O-(alpha-D-glucopyranosyl)-sn-glycerol + UDP-glucose ⇌ Glcalpha1->2Glcalpha1->3acyl2Gro + UDP | cytosol | 2.4.1.208 | spy:SPy_0515 or abae:CL176_09770 | -
precorrin-6Y C5,15-methyltransferase (decarboxylating) | Cobalt-precorrin 6B + 2 S-Adenosyl-L-methionine ⇌ Cobalt-precorrin 8 + CO2 + 2 S-Adenosyl-homocysteine + H+ | cytosol | 2.1.1.132 | mvu:Metvu_1478 or eav:EH197_13965 or ful:C4N20_15065 or mfe:Mefer_0878 | -
Cyanoglycoside glucohydrolase | Cyanoglycoside + H2O ⇌ Cyanohydrin + D-Glucose | cytosol | 3.2.1.21 | noa:BKM31_32915 | -
B-Galactosidase | Galactose + D-Glucose → LACT + H2O | cytosol | 3.2.1.108, 3.2.1.23 | soz:Spy49_1226c | -
glutathione-disulfide reductase | NADH + H+ + Oxidized glutathione ⇌ NAD + 2 GSH | cytosol | 1.8.1.7 | soz:Spy49_0637 | -
Monocarboxylic acid amide amidohydrolase | Monocarboxylic acid amide + H2O ⇌ Carboxylic acid + NH3 | cytosol | 3.5.1.4 | soz:Spy49_0714 or lagg:B0E33_10030 or vei:Veis_0353 | -
Atp:L-Selenomethione S-Adenosyltransferase | Selenomethionine + H2O + ATP ⇌ Se-Adenosylselenomethionine + Phosphate + PPi + H+ | cytosol | 2.5.1.6 | soz:Spy49_0455 or spm:spyM18_1372 | -
Citrate Oxaloacetate-Lyase (Forming Acetate From The Pro-S Carboxymethyl Group Of Citrate) | Citrate ⇌ Acetate + Oxaloacetate | cytosol | 4.1.3.6 | soz:Spy49_0937 or spy:SPy_1186 or soz:Spy49_0936 | -
O3-Acetyl-L-serine acetate-lyase (adding hydrogen sulfide) | H2S2O3 + O-Acetyl-L-serine + trdrd ⇌ Acetate + H+ + Sulfite + L-Cysteine + trdox | cytosol | 2.5.1.47, 2.5.1.49 | mbry:B1812_01580 or soz:Spy49_1251 | -
Acetate:citrate-(pro-3S)-lyase(thiol-form) ligase (AMP-forming) | Citrate (pro-3S)-lyase (thiol form) + ATP + Acetate ⇌ Citrate (pro-3S)-lyase (acetyl form) + PPi + AMP + H+ | cytosol | 6.2.1.22 | soz:Spy49_0940c | -
acetate:[acyl-carrier-protein] ligase (AMP-forming) | ATP + Acetate + ACP ⇌ PPi + AMP + H+ + Acetyl-ACP | cytosol | 6.2.1.35 | - | -
Hydrogen Sulfide Nadp Oxidoreductase | 3 H2O + NADP + H2S ⇌ NADPH + 5 H+ + Sulfite | cytosol | - | rpc:RPC_0660 or ble:BleG1_0799 | -
Amp,Sulfite:Thioredoxin-Disulfide Oxidoreductase(Adenosine-5'-Phosphosulfate-Forming) | APS + trdrd ⇌ AMP + H+ + Sulfite + trdox | cytosol | 1.8.4.10 | - | -
2'-Deoxyribonucleoside Triphosphate:Oxydized-Thioredoxin 2'-Oxidoreductase | 2'-Deoxyribonucleoside triphosphate + H2O + trdox ⇌ Ribonucleoside triphosphate + trdrd | cytosol | 1.17.4.2 | cace:CACET_c36640 | -
Protein biosynthesis | 0.5 L-Threonine + 0.05 L-Tryptophan + 0.5 L-Alanine + 0.25 L-Arginine + 0.5 L-Asparagine + 0.5 L-Aspartate + 0.05 L-Cysteine + 0.25 L-Glutamine + 0.5 L-Glutamate + 0.5 Glycine + 0.05 L-Histidine + 0.5 L-Isoleucine + 0.5 L-Leucine + 0.5 L-Lysine + 0.25 L-Methionine + 0.5 L-Phenylalanine + 0.25 L-Proline + 0.5 L-Serine + 0.25 L-Tyrosine + 0.5 L-Valine + H2O + 20 ATP → Protein biosynthesis + 20 ADP + 20 Phosphate | cytosol | - | - | -
Biomass Reaction | 0.4 Protein biosynthesis + 0.15 RNA transcription + 0.05 DNA replication + 0.05 Lipid + 0.2 Cell Wall polymer + 0.2 Cofactor Pool + 20 H2O + 20 ATP → Biomass + 20 ADP + 20 Phosphate | cytosol | - | - | -
Nadh2-Dependent Aspartate Dehydrogenase | H2O + L-Aspartate + NAD(P)+ ⇌ NH3 + Oxaloacetate + H+ + NADH-P-OR-NOP | cytosol | 1.4.1.21 | - | -
Dihydrodipicolinate Reductase | tetrahydrodipicolinate + NAD(P)+ ⇌ H+ + Dihydrodipicolinate + NADH-P-OR-NOP | cytosol | 1.3.1.26 | - | -
4-Aminobenzoate Hydroxylase | O2 + 2 H+ + ABEE + NADH-P-OR-NOP ⇌ H2O + CO2 + p-Aminophenol + NAD(P)+ | cytosol | 1.14.13.27 | - | -
ATP:N-acetyl-D-glucosamine 1-phosphotransferase | ATP + N-Acetyl-beta-D-glucosamine ⇌ 2-acetamido-2-deoxy-1-O-phosphonato-alpha-D-glucopyranose + ADP + H+ | cytosol | 2.7.1.162 | sgn:SGRA_0649 or cgrn:4412665_01849 | -
Udp Glucose Nad 6 Oxidoreductase | H2O + NAD + UDP-glucose → UDPglucuronate + NADH + 4 H+ | cytosol | - | spy:SPy_2201 or soz:Spy49_0459 or sst:SSUST3_0748 | -
N-Acetylmuramoyl-Ala amidohydrolase | N-Acetylmuramoyl-Ala + H2O ⇌ N-Acetyl-D-muramoate + L-Alanine | cytosol | 3.5.1.28 | aur:HMPREF9243_1865 or aoe:Clos_2439 or ssr:SALIVB_1124 or cdj:BFC22_03470 or strn:SNAG_0077 or ciu:G4D55_17695 | -
Ornithine Ketoacid Aminotransferase | Pyruvate + Ornithine ⇌ L-Alanine + L-Glutamate5-semialdehyde | cytosol | 2.6.1.13 | - | -
Purine-Nucleoside:Phosphate Ribosyltransferase | Purine + Ribose 1-phosphate → Nebularine + Phosphate | cytosol | 2.4.2.1 | soz:Spy49_0707 or soz:Spy49_0708 | -
3'(2'),5'-BISPHOSPHATE-NUCLEOTIDASE-RXN | H2O + Adenosine 3-5-bisphosphate → Phosphate + AMP | cytosol | 3.1.3.7 | roc:HF520_08895 or spy:SPy_0720 or kst:KSMBR1_2007 or dal:Dalk_2742 | -
Fructokinase | ATP + D-Fructose ⇌ ADP + H+ + D-fructose-6-phosphate | cytosol | 2.7.1.1, 2.7.1.4 | soz:Spy49_1413c | -
CTP:tRNA cytidylyltransferase | tRNA with a 3' cytidine + CTP ⇌ tRNA with a 3' CC + PPi + H+ | cytosol | 2.7.7.72 | asac:ATHSA_1830 or soz:Spy49_0682 or jpo:G7058_11125 or cni:Calni_0967 | -
ATP:tRNA adenylyltransferase | tRNA with a 3' CC + ATP ⇌ tRNA with a 3' CCA end + PPi + H+ | cytosol | 2.7.7.72 | asac:ATHSA_1830 or soz:Spy49_0682 or jpo:G7058_11125 or cni:Calni_0967 | -
Pled | 2 GTP ⇌ cdiGMP + 2 PPi + 2 H+ | cytosol | 2.7.7.65 | nam:NAMH_1049 or asoc:CB4_03438 or mac:MA_2445 or pfac:PFJ30894_00939 or chit:FW415_19480 | -
tRNA-guanine:queuine tRNA-ribosyltransferase | Base Q + tRNA guanine ⇌ tRNA queuine + Guanine | cytosol | 2.4.2.29 | psf:PSE_3210 or spi:MGAS10750_Spy0170 | -
Acylphosphatase | H2O + 1,3-Bisphospho-D-glycerate → Phosphate + H+ + 3-Phosphoglycerate | cytosol | 3.6.1.7 | spm:spyM18_0405 | -
UDP-N-acetyl-D-glucosamine:protein-O-beta-N-acetyl-D-glucosaminyl transferase | [Protein]-L-serine + UDP-N-acetylglucosamine ⇌ [Protein]-3-O-(N-acetyl-D-glucosaminyl)-L-serine + UDP | cytosol | 2.4.1.255 | boh:AKI39_10420 | -
2-dehydro-L-idonate:NADP+ 5-oxidoreductase | 2-Dehydro-D-galactonate + NADP ⇌ 2,5-diketo-D-gluconate + NADPH + H+ | cytosol | 1.1.1.274 | shy:SHJG_0670 | -
rxn03282 | 5beta-Cholestane-3alpha,7alpha,26-triol + NAD ⇌ 3alpha,7alpha-Dihydroxy-5beta-cholestan-26-al + NADH + H+ | cytosol | 1.1.1.1 | std:SPPN_10495 | -
[enzyme]-S-sulfanylcysteine:tRNA-uridine sulfurtransferase(ATP-hydrolysing) | tRNA uridine + C15812 + ATP ⇌ tRNA containing s2U + C15811 + PPi + AMP | cytosol | 2.8.1.4 | soz:Spy49_1793c | -
palmitoyl-UDP-glucosyltransferase (monoglucosyl) | 1,2-Diacyl-sn-glycerol dihexadecanoyl + UDP-glucose ⇌ Monoglucosyl-1,2 dipalmitoylglycerol + UDP | cytosol | - | - | -
Lipid composition | 0.005 Phosphatidylglycerophosphate ditetradecanoyl + 0.005 Phosphatidylglycerophosphate dihexadecanoyl + 0.005 Phosphatidylglycerol dioctadecanoyl + 0.005 Diglucosyl-1,2 dipalmitoylglycerol + 0.005 Diglucosyl-1,2 dimyristoylglycerol + 0.005 Monoglucosyl-1,2 dimyristoylglycerol + 0.005 Monoglucosyl-1,2 dipalmitoylglycerol → Lipid | cytosol | - | - | -
palmitoyl-UDP-glucosyltransferase (diglucosyl) | UDP-glucose + Monoglucosyl-1,2 dipalmitoylglycerol ⇌ UDP + Diglucosyl-1,2 dipalmitoylglycerol | cytosol | - | - | -
Teichoic acid biosynthesis | CDPglycerol + N-Acetyl-beta-D-mannosaminyl-1,4-N-acetyl-D- glucosaminyldiphosphoundecaprenol → Teichoic acid + CMP | cytosol | - | - | -
Gram positive cell wall biosynthesis | 0.05 Teichoic acid + 1.5 generic peptidoglycan (mass) → Cell Wall polymer | cytosol | - | - | -
DNA replication | dATP + 0.5 dCTP + TTP + 0.5 dGTP + 4 ATP + H2O → DNA replication + 4 ADP + 4 Phosphate + PPi | cytosol | - | - | -
Peptidoglycan synthesis | Undecaprenyl-diphospho-N-acetylmuramoyl-(N-acetylglucosamine)-L-alanyl-gamma-D-glutamyl-L-lysyl-D-alanyl-D-alanine + Undecaprenyl-diphospho-N-acetylmuramoyl--N-acetylglucosamine-L-ala-D-glu-meso-2-6-diaminopimeloyl-D-ala-D-ala + 4 ATP + H2O → generic peptidoglycan (mass) + Bactoprenyl diphosphate + 0.5 D-Alanine + 4 ADP + 4 Phosphate | cytosol | - | - | -
Udp-N-Acetylmuramoyl-L-Alanyl-Gamma-D-Glutamyl-L-Lysyl-D-Alanyl-D-Alanine Carboxypeptidase | H2O + UDP-N-acetylmuramoyl-L-alanyl-D-glutamyl-L-lysyl-D-alanyl-D-alanine ⇌ UDP-N-acetylmuramoyl-L-alanyl-D-glutamyl-L-lysyl-D-alanine + D-Alanine | cytosol | 3.4.17.8 | - | -
UDP-N-acetylmuramoyl-L-alanyl-gamma-D-glutamyl-L-lysyl-D-alanyl-D-alanine carboxypeptidase | H2O + UDPMurAc(oyl-L-Ala-D-gamma-Glu-L-Lys-D-Ala-D-Ala) ⇌ D-Alanine + UDP-N-acetylmuramoyl-L-alanyl-D-glutamyl-L-lysyl-D-alanine | cytosol | - | - | -
Protoporphyrinogen oxidase | 3 O2 + 6 H+ + ProtoporphyrinogenIX ⇌ Protoporphyrin + 6 H2O | cytosol | 1.3.3.4 | - | -
protoporphyrinogen oxidase anaerobic | ProtoporphyrinogenIX ⇌ 6 H+ + Protoporphyrin | cytosol | - | - | -
protoporphyrinogen oxidase (anaerobic) | 3 Fumarate + ProtoporphyrinogenIX ⇌ 3 Succinate + Protoporphyrin | cytosol | 1.3.3.4 | - | -
CDP-Diacylglycerol pyrophostatase (n-C16:0) | CDP-1,2-dihexadecanoylglycerol + H2O ⇌ 1,2-dihexadecanoyl-sn-glycerol 3-phosphate + CMP + H+ | cytosol | 3.6.1.26 | - | -
diacylglycerol kinase (n-C16:0) | ATP + 1,2-Diacyl-sn-glycerol dihexadecanoyl ⇌ ADP + 1,2-dihexadecanoyl-sn-glycerol 3-phosphate | cytosol | 2.7.1.107 | - | -
Phospholipase A1 (phosphatidate, n-C16:0) (periplasm) | H2O + 1,2-dihexadecanoyl-sn-glycerol 3-phosphate ⇌ H+ + Palmitate + 2-hexadecanoyl-sn-glycerol 3-phosphate | cytosol | 3.1.1.32 | - | -
Lysophospholipase L2 (2-acylglycerophosphotidate, n-C16:0) | 2-hexadecanoyl-sn-glycerol 3-phosphate + H2O ⇌ 2 H+ + Glycerol-3-phosphate + Palmitate | cytosol | 3.1.1.5 | - | -
Lysophospholipase L2 (2-acylglycerophosphotidate, n-C18:0) | 2-octadecanoyl-sn-glycerol 3-phosphate + H2O ⇌ 2 H+ + Glycerol-3-phosphate + ocdca | cytosol | 3.1.1.5 | - | -
glycerol-3-phosphate acyltransferase (C14:0) | Glycerol-3-phosphate + Myristoyl-ACP ⇌ 1-tetradecanoyl-sn-glycerol 3-phosphate + ACP | cytosol | 2.3.1.15 | - | -
1-tetradecanoyl-sn-glycerol 3-phosphate O-acyltransferase (n-C14:0) | 1-tetradecanoyl-sn-glycerol 3-phosphate + H+ + Myristoyl-ACP ⇌ 1,2-ditetradecanoyl-sn-glycerol 3-phosphate + ACP | cytosol | 2.3.1.51 | - | -
diacylglycerol kinase (n-C14:0) | ATP + 1,2-Diacyl-sn-glycerol ditetradecanoyl ⇌ 1,2-ditetradecanoyl-sn-glycerol 3-phosphate + ADP | cytosol | 2.7.1.107 | - | -
CDP-Diacylglycerol pyrophostatase (n-C14:0) | CDP-1,2-ditetradecanoylglycerol + H2O ⇌ CMP + H+ + 1,2-ditetradecanoyl-sn-glycerol 3-phosphate | cytosol | 3.6.1.26 | - | -
Phosphatidylglycerol synthase (n-C16:0) | Glycerol-3-phosphate + CDP-1,2-dihexadecanoylglycerol ⇌ CMP + Phosphatidylglycerophosphate dihexadecanoyl | cytosol | 2.7.8.5 | - | -
Phosphatidylglycerol synthase (n-C14:0) | CDP-1,2-ditetradecanoylglycerol + Glycerol-3-phosphate ⇌ CMP + Phosphatidylglycerophosphate ditetradecanoyl | cytosol | 2.7.8.5 | - | -
Phospholipase A1 (phosphatidate, n-C18:0) (periplasm) | H2O + 1,2-dioctadecanoyl-sn-glycerol 3-phosphate ⇌ H+ + ocdca + 2-octadecanoyl-sn-glycerol 3-phosphate | cytosol | 3.1.1.32 | - | -
Methenyltetrahydrofolate cyclohydrolase | H2O + 5-Methyltetrahydrofolate → 4 H+ + 10-Formyltetrahydrofolate | cytosol | 3.5.4.9 | - | -
Lumped Isoleucine Synthesis | 2-Aceto-2-hydroxybutanoate + NADPH + H+ ⇌ H2O + NADP + 3MOP | cytosol | 1.1.1.86, 4.2.1.9 | - | -
myristoyl-UDP-glucosyltransferase (monoglucosyl) | 1,2-Diacyl-sn-glycerol ditetradecanoyl + UDP-glucose ⇌ UDP + Monoglucosyl-1,2 dimyristoylglycerol | cytosol | - | - | -
myristoyl-UDP-glucosyltransferase (diglucosyl) | UDP-glucose + Monoglucosyl-1,2 dimyristoylglycerol ⇌ UDP + Diglucosyl-1,2 dimyristoylglycerol | cytosol | - | - | -
mevalonate kinase (utp) | UTP + Mevalonic acid ⇌ UDP + H+ + 5-phosphomevalonate | cytosol | - | - | -
Cofactor Pool | 0.005 Fe2+ + 0.005 K+ + 0.005 BIOT + 0.005 PAN + 0.005 Pyridoxol + 0.005 Folate + 0.005 Nicotinamide + 0.005 ABEE + 0.005 Riboflavin + 0.005 Thiamin + 0.005 Co2+ + 0.005 Mn2+ + 0.005 Mg + 0.005 Na+ + 0.005 Ca2+ + 0.005 Cl- + 0.005 Acetyl-CoA + 0.0005 CoA + 0.0005 FAD + 0.005 NAD + 0.005 NADH + 0.005 NADP + 0.005 NADPH + 0.005 ATP + 0.005 ADP + 0.5 Phosphate + 0.005 PPi + 0.005 GTP + 0.005 GDP → Cofactor Pool | cytosol | - | - | -
Sodium Pump | H2O [extracellular] + ATP [cytosol] + 2 K+ [extracellular] + 3 Na+ [extracellular] ⇌ ADP [cytosol] + Phosphate [cytosol] + H+ [cytosol] + 2 K+ [cytosol] + 3 Na+ [cytosol] | several | 3.6.3.9, 7.2.2.l | - | -
nitrite oxidase | O2 + 2 Nitrite → 2 H+ + 2 Nitrate | cytosol | - | - | -
L Glutamate Ferredoxin Oxidoreductase Transaminating | 10 2-Oxoglutarate + 10 L-Glutamine + 20 H+ + 7 Reducedferredoxin ⇌ 20 L-Glutamate + 7 Oxidizedferredoxin | cytosol | - | - | -
L-homocysteine hydrogen-sulfide-lyase | Homocysteine ⇌ H+ + H2S + 2-Aminobut-2-enoate | cytosol | 4.4.1.2 | - | -
RNA transcription | 0.5 CTP + 0.5 UTP + 2 ATP + 0.5 GTP + H2O → RNA transcription + 2 ADP + 2 Phosphate + PPi | cytosol | - | - | -
Benzoate,NADH:oxygen oxidoreductase (1,2-hydroxylating, | Benzoate + NADH + O2 → NAD + CO2 + Catechol | cytosol | 1.14.12.10 | - | -
rxn40643_c | 4 O2 + 2 L-Arginine + 4 H+ + 3 Reduced-flavodoxins ⇌ 4 H2O + 2 Citrulline + 2 NO + 3 Oxidized-flavodoxins | cytosol | 1.14.14.47 | - | -
rxn41598_c | 40 H2O + 40 ATP + N2 + 12 Reduced-ferredoxins ⇌ 40 ADP + 40 Phosphate + 2 NH3 + 26 H+ + 3 H2 + 12 Oxidized-ferredoxins | cytosol | 1.18.6.2 | - | -
biotin carboxylase | H2CO3 + Holo-[carboxylase] + ATP ⇌ Carboxybiotin-carboxyl-carrier protein + ADP + Phosphate + H+ | cytosol | 6.3.4.14 | spy:SPy_1745 | -
Acetyl-Coa Carboxylase (Biotin-Dependent) | Acetyl-CoA + Carboxybiotin-carboxyl-carrier protein ⇌ Malonyl-CoA + Holo-[carboxylase] | cytosol | 6.4.1.2 | soz:Spy49_1360c or sph:MGAS10270_Spy1551 | -
B-Ketoacyl Synthetase (Octadecanoate) | 16 NADPH + Acetyl-CoA + 23 H+ + 8 Malonyl-CoA → ocdca + 7 H2O + 16 NADP + 9 CoA + 8 CO2 | cytosol | - | - | -
B-Ketoacyl Synthetase (Palmitate, N-C16:0) | 14 NADPH + Acetyl-CoA + 20 H+ + 7 Malonyl-CoA → 6 H2O + 14 NADP + 8 CoA + 7 CO2 + Palmitate | cytosol | - | - | -
cardiolipin synthase (periplasmic, n-C18:0) | 2 Phosphatidylglycerol dioctadecanoyl ⇌ cardiolipin tetraoctadecanoyl + Glycerol | cytosol | - | - | -
cardiolipin hydrolase (periplasm, n-C18:0) | cardiolipin tetraoctadecanoyl + H2O ⇌ 1,2-dioctadecanoyl-sn-glycerol 3-phosphate + Phosphatidylglycerol dioctadecanoyl | cytosol | - | - | -

Genes: spy:SPy_0197, spz:M5005_Spy0170, soz:Spy49_1049c, sph:MGAS10270_Spy0470, soz:Spy49_1235c, spy:SPy_1745, rhj:HZY79_12550, spg:SpyM3_0664, cfm:BJL90_12025, rpe:RPE_1761, fer:FNB15_04195, bvl:BF3285c1_0489, gur:Gura_3828, spy:SPy_0515, abae:CL176_09770, mvu:Metvu_1478, eav:EH197_13965, ful:C4N20_15065, mfe:Mefer_0878, noa:BKM31_32915, soz:Spy49_0637, soz:Spy49_0714, lagg:B0E33_10030, vei:Veis_0353, soz:Spy49_0455, spm:spyM18_1372, spyo:STAB901_04335, spz:M5005_Spy0752, soz:Spy49_0937, spy:SPy_1186, soz:Spy49_0936, sgn:SGRA_0649, cgrn:4412665_01849, spy:SPy_2201, soz:Spy49_0459, sst:SSUST3_0748, aur:HMPREF9243_1865, aoe:Clos_2439, ssr:SALIVB_1124, cdj:BFC22_03470, strn:SNAG_0077, ciu:G4D55_17695, soz:Spy49_0707, soz:Spy49_0708, roc:HF520_08895, spy:SPy_0720, kst:KSMBR1_2007, dal:Dalk_2742, soz:Spy49_1413c, asac:ATHSA_1830, soz:Spy49_0682, jpo:G7058_11125, cni:Calni_0967, mbry:B1812_01580, soz:Spy49_1251, nam:NAMH_1049, asoc:CB4_03438, mac:MA_2445, pfac:PFJ30894_00939, chit:FW415_19480, psf:PSE_3210, spi:MGAS10750_Spy0170, phm:PSMK_10410, spm:spyM18_0405, soz:Spy49_0940c, boh:AKI39_10420, cace:CACET_c36640, shy:SHJG_0670, rpc:RPC_0660, ble:BleG1_0799, soz:Spy49_1360c, sph:MGAS10270_Spy1551, std:SPPN_10495, soz:Spy49_1226c, soz:Spy49_1793c